azospira_genomic (mishakula-group/community_sampling): Fatty Acid Metabolism
Organism: an organism or community that the file does not name
5 reactions and 11 genes.
The model file names no subsystems; reactions are grouped by the subsystem or pathway that their identifiers have in BiGG, VMH, KEGG or MetaCyc, so a group may be only a fragment of its pathway.

1. malonyl-CoA carboxy-lyase (acetyl-CoA-forming) (agri_rxn00174_agri_c0_agri_c), EC 4.1.1.9
   Malonyl-CoA0 [agri_c] + 0.01 agri_rxn00174_agri_c0_agri_c upper bound [fraction_reaction] + H+0 [agri_c] => CO20 [agri_c] + Acetyl-CoA0 [agri_c]
   Genes: agri_NZ_CP026363_1_1854948_1856183 or agri_NZ_CP026363_1_2590679_2591905

2. butanoyl-CoA:acetyl-CoA C-butanoyltransferase (agri_rxn00874_agri_c0_agri_c), EC 2.3.1.9, 2.3.1.16
   0.01 agri_rxn00874_agri_c0_agri_c upper bound [fraction_reaction] + Acetyl-CoA0 [agri_c] + Butyryl-CoA0 [agri_c] <=> 3-Oxohexanoyl-CoA0 [agri_c] + 0.01 agri_rxn00874_agri_c0_agri_c lower bound [fraction_reaction] + CoA0 [agri_c]
   Genes: agri_NZ_CP026363_1_1004479_1005651 or agri_NZ_CP026363_1_1295535_1296713 or agri_NZ_CP026363_1_1296756_1297949 or agri_NZ_CP026363_1_1408927_1410102 or agri_NZ_CP026363_1_4192721_4191561

3. Butanoyl-CoA:oxygen 2-oxidoreductase (agri_rxn00872_agri_c0_agri_c), EC 1.3.8.1
   Crotonyl-CoA0 [agri_c] + FADH20 [agri_c] + 0.01 agri_rxn00872_agri_c0_agri_c lower bound [fraction_reaction] => Butyryl-CoA0 [agri_c] + H+0 [agri_c] + FAD0 [agri_c]
   Genes: agri_NZ_CP026363_1_1410226_1411398 or agri_NZ_CP026363_1_3812769_3811636 or agri_NZ_CP026363_1_959777_960898 or agri_NZ_CP026363_1_960993_962129

4. Octanoyl-CoA:oxygen 2-oxidoreductase (agri_rxn02679_agri_c0_agri_c), EC 1.3.8.8
   0.01 agri_rxn02679_agri_c0_agri_c upper bound [fraction_reaction] + H+0 [agri_c] + FAD0 [agri_c] + Octanoyl-CoA0 [agri_c] <=> 0.01 agri_rxn02679_agri_c0_agri_c lower bound [fraction_reaction] + FADH20 [agri_c] + (2E)-Octenoyl-CoA0 [agri_c]

5. Lauroyl-CoA:(acceptor) 2,3-oxidoreductase (agri_rxn02720_agri_c0_agri_c), EC 1.3.8.8
   0.01 agri_rxn02720_agri_c0_agri_c upper bound [fraction_reaction] + H+0 [agri_c] + FAD0 [agri_c] + Lauroyl-CoA0 [agri_c] <=> 0.01 agri_rxn02720_agri_c0_agri_c lower bound [fraction_reaction] + FADH20 [agri_c] + (2E)-Dodecenoyl-CoA0 [agri_c]

Genes: agri_NZ_CP026363_1_1854948_1856183, agri_NZ_CP026363_1_2590679_2591905, agri_NZ_CP026363_1_1410226_1411398, agri_NZ_CP026363_1_3812769_3811636, agri_NZ_CP026363_1_959777_960898, agri_NZ_CP026363_1_960993_962129, agri_NZ_CP026363_1_1004479_1005651, agri_NZ_CP026363_1_1295535_1296713, agri_NZ_CP026363_1_1296756_1297949, agri_NZ_CP026363_1_1408927_1410102, agri_NZ_CP026363_1_4192721_4191561